Lactobacillus plantarum strain Nizo2485 (Tjmoutinho/Lactobacillus): Arginine and proline metabolism
Organism: Lactiplantibacillus plantarum
20 reactions and 19 genes.
The model file names no subsystems; reactions are grouped by the subsystem or pathway that their identifiers have in BiGG, VMH, KEGG or MetaCyc, so a group may be only a fragment of its pathway.

1. Creatinine iminohydrolase (rxn02090_c), EC 3.5.4.1, 3.5.4.21
   H2O + H+ + Creatinine <=> NH3 + N-Methylhydantoin  (cytosol)
   Genes: 1590_._204_._peg_._616 or 1590_._204_._peg_._860

2. 1-Pyrroline-4-hydroxy-2-carboxylate aminohydrolase (decyclizing) (rxn01635_c), EC 3.5.4.22
   NH3 + 2,5-Dioxopentanoate => H2O + H+ + 1-Pyrroline-4-hydroxy-2-carboxylate  (cytosol)
   Genes: 1590_._204_._peg_._618

3. gamma-glutamyl-gamma aminobutyric acid dehydrogenase (rxn05127_c), EC 1.2.1.-
   H2O + NADP + gamma-glutamyl-gamma-butyraldehyde => NADPH + 2 H+ + gamma-Glutamyl-GABA  (cytosol)
   Genes: 1590_._204_._peg_._3065

4. N2-Acetyl-L-ornithine:2-oxoglutarate aminotransferase (rxn01637_c), EC 2.6.1.11
   2-Oxoglutarate + N-Acetylornithine <=> L-Glutamate + 2-Acetamido-5-oxopentanoate  (cytosol)
   Genes: 1590_._204_._peg_._780

5. ATP:L-glutamate 5-phosphotransferase (rxn00179_c), EC 2.7.2.11
   ATP + L-Glutamate <=> ADP + L-Glutamyl 5-phosphate  (cytosol)
   Genes: 1590_._204_._peg_._1687

6. L-glutamate-5-semialdehyde:NADP+ 5-oxidoreductase (phosphorylating) (rxn02373_c), EC 1.2.1.41
   NADPH + H+ + L-Glutamyl 5-phosphate => NADP + Phosphate + L-Glutamate5-semialdehyde  (cytosol)
   Genes: 1590_._204_._peg_._1688

7. L-glutamate 5-semialdehyde dehydratase (spontaneous) (rxn02374_c)
   L-Glutamate5-semialdehyde => H2O + H+ + 1-Pyrroline-5-carboxylate  (cytosol)

8. L-Proline:NADP+ 5-oxidoreductase (rxn00931_c), EC 1.5.1.2
   NADP + L-Proline <=> NADPH + 2 H+ + 1-Pyrroline-5-carboxylate  (cytosol)
   Genes: 1590_._204_._peg_._982

9. L-Proline:NAD+ 5-oxidoreductase (rxn00929_c), EC 1.5.1.2
   NAD + L-Proline <=> NADH + 2 H+ + 1-Pyrroline-5-carboxylate  (cytosol)
   Genes: 1590_._204_._peg_._982

10. Acetyl-CoA:L-glutamate N-acetyltransferase (rxn00192_c), EC 2.3.1.1
   Acetyl-CoA + L-Glutamate => CoA + H+ + N-Acetyl-L-glutamate  (cytosol)
   Genes: 1590_._204_._peg_._778

11. N2-Acetyl-L-ornithine:L-glutamate N-acetyltransferase (rxn01636_c), EC 2.3.1.35
   L-Glutamate + N-Acetylornithine <=> Ornithine + N-Acetyl-L-glutamate  (cytosol)
   Genes: 1590_._204_._peg_._778

12. L-ornithine carboxy-lyase (putrescine-forming) (rxn00470_c), EC 4.1.1.17
   Ornithine + H+ => CO2 + Putrescine  (cytosol)
   Genes: 1590_._204_._peg_._365

13. L-Arginine:4-aminobutanoate amidinotransferase (rxn01461_c), EC 2.1.4.1
   L-Arginine + GABA <=> Ornithine + 4-Guanidinobutanoate  (cytosol)
   Genes: 1590_._204_._peg_._1544 or 1590_._204_._peg_._1608 or 1590_._204_._peg_._3042

14. Carbamoyl-phosphate:L-ornithine carbamoyltransferase (rxn01019_c), EC 2.1.3.3
   Ornithine + Carbamoylphosphate => Phosphate + H+ + Citrulline  (cytosol)
   Genes: 1590_._204_._peg_._781

15. ATP:N-acetyl-L-glutamate 5-phosphotransferase (rxn01917_c), EC 2.7.2.8
   ATP + N-Acetyl-L-glutamate <=> ADP + n-acetylglutamyl-phosphate  (cytosol)
   Genes: 1590_._204_._peg_._779 or 1590_._204_._peg_._779

16. N-acetyl-L-glutamate-5-semialdehyde:NADP+ 5-oxidoreductase (phosphrylating) (rxn02465_c), EC 1.2.1.38
   NADPH + H+ + n-acetylglutamyl-phosphate => NADP + Phosphate + 2-Acetamido-5-oxopentanoate  (cytosol)
   Genes: 1590_._204_._peg_._777

17. 4-Guanidinobutanamide amidohydrolase (rxn02275_c), EC 3.5.1.4
   H2O + 4-Guanidinobutanamide => NH3 + 4-Guanidinobutanoate  (cytosol)
   Genes: 1590_._204_._peg_._711

18. carbamoyl-phosphate:N2-acetyl-L-ornithine carbamoyltransferase (rxn05012_c), EC 2.1.3.9
   Carbamoylphosphate + N-Acetylornithine => Phosphate + H+ + N-Acetyl-L-citrulline  (cytosol)
   Genes: 1590_._204_._peg_._1543 or 1590_._204_._peg_._1887

19. 4-aminobutanal:NAD+ 1-oxidoreductase (rxn01851_c), EC 1.2.1.-, 1.2.1.19, 1.2.1.3
   H2O + NAD + 4-Aminobutanal => NADH + 2 H+ + GABA  (cytosol)
   Genes: 1590_._204_._peg_._3065

20. rxn05126 (rxn05126_c), EC 1.2.1.-
   H2O + NAD + gamma-glutamyl-gamma-butyraldehyde => NADH + 2 H+ + gamma-Glutamyl-GABA  (cytosol)
   Genes: 1590_._204_._peg_._3065

Genes: 1590_._204_._peg_._1687, 1590_._204_._peg_._778, 1590_._204_._peg_._616, 1590_._204_._peg_._860, 1590_._204_._peg_._365, 1590_._204_._peg_._618, 1590_._204_._peg_._3065, 1590_._204_._peg_._780, 1590_._204_._peg_._711, 1590_._204_._peg_._779, 1590_._204_._peg_._982, 1590_._204_._peg_._1543, 1590_._204_._peg_._1887, 1590_._204_._peg_._1544, 1590_._204_._peg_._1608, 1590_._204_._peg_._3042, 1590_._204_._peg_._1688, 1590_._204_._peg_._777, 1590_._204_._peg_._781